A KEGG organism pathway
Organism: Yersinia enterocolitica (type O:5) YE53/03 (Prokaryotes > Bacteria > Enterobacteria > Yersinia) (part 2 of 3)
The steps and any description are KEGG's general ones. This genome's genes are matched to them by orthology.

Reaction sequence 14
3. (2R,3S)-3-Isopropylmalate => 4-Methyl-2-oxopentanoate. (2R,3S)-3-Isopropylmalate + NAD+ <=> (2S)-2-Isopropyl-3-oxosuccinate + NADH + H+ (R04426, EC 1.1.1.85). Catalysed by 3-isopropylmalate dehydrogenase: leuB (YE5303_26851). Then: 4-Methyl-2-oxopentanoate + CO2 <=> (2S)-2-Isopropyl-3-oxosuccinate (R01652). Non-enzymatic.

Reaction sequence 15
1. D-Glucose 1-phosphate <=> dTDP-glucose. dTTP + D-Glucose 1-phosphate <=> Diphosphate + dTDP-glucose (R02328, EC 2.7.7.24). Catalysed by glucose-1-phosphate thymidylyltransferase: rffH (YE5303_41181).
2. dTDP-glucose <=> dTDP-4-oxo-6-deoxy-D-glucose. dTDP-glucose <=> dTDP-4-oxo-6-deoxy-D-glucose + H2O (R06513, EC 4.2.1.46). Catalysed by dTDP-glucose 4,6-dehydratase: rffG (YE5303_41171).
3. dTDP-4-oxo-6-deoxy-D-glucose <=> dTDP-4-dehydro-beta-L-rhamnose (R06514, EC 5.1.3.13). Catalysed by dTDP-4-dehydrorhamnose 3,5-epimerase: rmlC (YE5303_39031).
4. dTDP-4-dehydro-beta-L-rhamnose <=> dTDP-L-rhamnose. dTDP-L-rhamnose + NADP+ <=> dTDP-4-dehydro-beta-L-rhamnose + NADPH + H+ (R02777, EC 1.1.1.133). Catalysed by dTDP-4-dehydrorhamnose reductase: rmlD (YE5303_39041).

Reaction sequence 16
1. Chorismate <=> Prephenate (R01715, EC 5.4.99.5). Catalysed by chorismate mutase / prephenate dehydratase: pheA (YE5303_24581); chorismate mutase / prephenate dehydrogenase: tyrA (YE5303_24591).
2. Prephenate <=> Phenylpyruvate. Prephenate <=> Phenylpyruvate + H2O + CO2 (R01373, EC 4.2.1.51). Catalysed by chorismate mutase / prephenate dehydratase: pheA.
3. Phenylpyruvate <=> L-Phenylalanine. L-Phenylalanine + 2-Oxoglutarate <=> Phenylpyruvate + L-Glutamate (R00694, EC 2.6.1.1, 2.6.1.57, 2.6.1.9). Catalysed by aspartate aminotransferase: aspC (YE5303_13991); histidinol-phosphate aminotransferase: hisC; aromatic-amino-acid transaminase: tyrB (YE5303_00891).

Reaction sequence 17
1. L-Serine <=> O-Acetyl-L-serine. L-Serine + Acetyl-CoA <=> O-Acetyl-L-serine + CoA (R00586, EC 2.3.1.30). Catalysed by serine O-acetyltransferase: cysE (YE5303_42651).
2. O-Acetyl-L-serine + Hydrogen sulfide <=> L-Cysteine. O-Acetyl-L-serine + Hydrogen sulfide <=> L-Cysteine + Acetate (R00897, EC 2.5.1.47). Catalysed by cysteine synthase: cysK (YE5303_09651).

Reaction sequence 18 (genes listed for only part of it)
1. D-Glyceraldehyde 3-phosphate + Pyruvate <=> 1-Deoxy-D-xylulose 5-phosphate. Pyruvate + D-Glyceraldehyde 3-phosphate <=> 1-Deoxy-D-xylulose 5-phosphate + CO2 (R05636, EC 2.2.1.7). Catalysed by 1-deoxy-D-xylulose-5-phosphate synthase: b0420 (YE5303_36161).
2. 1-Deoxy-D-xylulose 5-phosphate <=> 2-C-Methyl-D-erythritol 4-phosphate. 2-C-Methyl-D-erythritol 4-phosphate + NADP+ <=> 1-Deoxy-D-xylulose 5-phosphate + NADPH + H+ (R05688, EC 1.1.1.267). Catalysed by 1-deoxy-D-xylulose-5-phosphate reductoisomerase: b0173 (YE5303_06131).
3. 2-C-Methyl-D-erythritol 4-phosphate <=> 4-(Cytidine 5'-diphospho)-2-C-methyl-D-erythritol. 2-C-Methyl-D-erythritol 4-phosphate + CTP <=> 4-(Cytidine 5'-diphospho)-2-C-methyl-D-erythritol + Diphosphate (R05633, EC 2.7.7.60). Catalysed by 2-C-methyl-D-erythritol 4-phosphate cytidylyltransferase: b2747 (YE5303_25701).
4. 4-(Cytidine 5'-diphospho)-2-C-methyl-D-erythritol <=> 2-Phospho-4-(cytidine 5'-diphospho)-2-C-methyl-D-erythritol. 4-(Cytidine 5'-diphospho)-2-C-methyl-D-erythritol + ATP <=> 2-Phospho-4-(cytidine 5'-diphospho)-2-C-methyl-D-erythritol + ADP (R05634, EC 2.7.1.148). Catalysed by 4-diphosphocytidyl-2-C-methyl-D-erythritol kinase: ipk (YE5303_16261).
5. 2-Phospho-4-(cytidine 5'-diphospho)-2-C-methyl-D-erythritol <=> 2-C-Methyl-D-erythritol 2,4-cyclodiphosphate. 2-Phospho-4-(cytidine 5'-diphospho)-2-C-methyl-D-erythritol <=> 2-C-Methyl-D-erythritol 2,4-cyclodiphosphate + CMP (R05637, EC 4.6.1.12). Catalysed by 2-C-methyl-D-erythritol 2,4-cyclodiphosphate synthase: b2746 (YE5303_25691).
6. 2-C-Methyl-D-erythritol 2,4-cyclodiphosphate <=> 1-Hydroxy-2-methyl-2-butenyl 4-diphosphate. 2-C-Methyl-D-erythritol 2,4-cyclodiphosphate + 2 Reduced ferredoxin <=> 1-Hydroxy-2-methyl-2-butenyl 4-diphosphate + H2O + 2 Oxidized ferredoxin (R08689, EC 1.17.7.1). Catalysed by (E)-4-hydroxy-3-methylbut-2-enyl-diphosphate synthase: aarC (YE5303_08261). Alternatively: 1-Hydroxy-2-methyl-2-butenyl 4-diphosphate + H2O + Oxidized flavodoxin <=> 2-C-Methyl-D-erythritol 2,4-cyclodiphosphate + Reduced flavodoxin (R10859, EC 1.17.7.3). Catalysed by (E)-4-hydroxy-3-methylbut-2-enyl-diphosphate synthase: aarC.
7. 1-Hydroxy-2-methyl-2-butenyl 4-diphosphate <=> Isopentenyl diphosphate. 1-Hydroxy-2-methyl-2-butenyl 4-diphosphate + 2 Reduced ferredoxin + 2 H+ <=> Isopentenyl diphosphate + 2 Oxidized ferredoxin + H2O (R05884, EC 1.17.7.4). Catalysed by 4-hydroxy-3-methylbut-2-en-1-yl diphosphate reductase: b0029 (YE5303_27181).
8. Isopentenyl diphosphate <=> Dimethylallyl diphosphate. Reaction R01123. No gene is listed for this step.

Reaction sequence 19 (genes listed for only part of it)
1. L-Aspartate <=> 4-Phospho-L-aspartate. Reaction R00480 (apk, thrA1, metL), as in step 1 of reaction sequence 12.
2. 4-Phospho-L-aspartate <=> L-Aspartate 4-semialdehyde. Reaction R02291 (asd), as in step 2 of reaction sequence 12.
3. L-Aspartate 4-semialdehyde <=> (2S,4S)-4-Hydroxy-2,3,4,5-tetrahydrodipicolinate. L-Aspartate 4-semialdehyde + Pyruvate <=> (2S,4S)-4-Hydroxy-2,3,4,5-tetrahydrodipicolinate + H2O (R10147, EC 4.3.3.7). Catalysed by 4-hydroxy-tetrahydrodipicolinate synthase: dapA (YE5303_08851).
4. (2S,4S)-4-Hydroxy-2,3,4,5-tetrahydrodipicolinate <=> 2,3,4,5-Tetrahydrodipicolinate. 2,3,4,5-Tetrahydrodipicolinate + NAD+ + H2O <=> (2S,4S)-4-Hydroxy-2,3,4,5-tetrahydrodipicolinate + NADH + H+ (R04198, EC 1.17.1.8). Catalysed by 4-hydroxy-tetrahydrodipicolinate reductase: b0031 (YE5303_27171). Alternatively: 2,3,4,5-Tetrahydrodipicolinate + NADP+ + H2O <=> (2S,4S)-4-Hydroxy-2,3,4,5-tetrahydrodipicolinate + NADPH + H+ (R04199, EC 1.17.1.8). Catalysed by 4-hydroxy-tetrahydrodipicolinate reductase: b0031.
5. 2,3,4,5-Tetrahydrodipicolinate <=> LL-2,6-Diaminoheptanedioate. Reaction R07613. No gene is listed for this step.
6. LL-2,6-Diaminoheptanedioate <=> meso-2,6-Diaminoheptanedioate (R02735, EC 5.1.1.7). Catalysed by diaminopimelate epimerase: dapF (YE5303_41331).
7. meso-2,6-Diaminoheptanedioate <=> L-Lysine. meso-2,6-Diaminoheptanedioate <=> L-Lysine + CO2 (R00451, EC 4.1.1.20). Catalysed by diaminopimelate decarboxylase: lysA (YE5303_05681).

Reaction sequence 20 (genes listed for only part of it)
1. Ammonia <=> L-Glutamine. ATP + L-Glutamate + Ammonia <=> ADP + Orthophosphate + L-Glutamine (R00253, EC 6.3.1.2). Catalysed by glutamine synthetase: glnA (YE5303_43241).
2. L-Glutamine <=> Carbamoyl phosphate. 2 ATP + L-Glutamine + HCO3- + H2O <=> 2 ADP + Orthophosphate + L-Glutamate + Carbamoyl phosphate (R00575, EC 6.3.5.5). Catalysed by carbamoyl-phosphate synthase large subunit: b0033 (YE5303_27151); carbamoyl-phosphate synthase small subunit: b0032 (YE5303_27161).
3. Carbamoyl phosphate <=> L-Citrulline. Carbamoyl phosphate + L-Ornithine <=> Orthophosphate + L-Citrulline (R01398, EC 2.1.3.3). Catalysed by ornithine carbamoyltransferase: argI (YE5303_28471).
4. L-Citrulline <=> N-(L-Arginino)succinate. ATP + L-Citrulline + L-Aspartate <=> AMP + Diphosphate + N-(L-Arginino)succinate (R01954, EC 6.3.4.5). Catalysed by argininosuccinate synthase: argG (YE5303_24471).
5. N-(L-Arginino)succinate <=> L-Arginine. N-(L-Arginino)succinate <=> Fumarate + L-Arginine (R01086, EC 4.3.2.1). Catalysed by argininosuccinate lyase: argH (YE5303_42291).
6. L-Arginine <=> CO2 + Ammonia. Reaction R13308. No gene is listed for this step.

Reaction sequence 21 (genes listed for only part of it)
1. D-Glucose 1-phosphate <=> ADP-glucose. ATP + D-Glucose 1-phosphate <=> Diphosphate + ADP-glucose (R00948, EC 2.7.7.27). Catalysed by glucose-1-phosphate adenylyltransferase: glgC2 (YE5303_23831), glgC (YE5303_38421).
2. ADP-glucose <=> Amylose. ADP-glucose + Amylose <=> ADP + Amylose (R02421, EC 2.4.1.21). Catalysed by starch synthase: glgA (YE5303_38411).
3. Amylose <=> Starch (R02110, EC 2.4.1.18). Catalysed by 1,4-alpha-glucan branching enzyme: glgB (YE5303_38441).
4. Starch <=> Maltodextrin. Reaction R11261. No gene is listed for this step.
5. Maltodextrin <=> 1-alpha-D-[(1->4)-alpha-D-Glucosyl](n-1)-alpha-D-glucopyranoside. Reaction R01824. No gene is listed for this step.
6. 1-alpha-D-[(1->4)-alpha-D-Glucosyl](n-1)-alpha-D-glucopyranoside <=> alpha,alpha-Trehalose. Reaction R11256. No gene is listed for this step.

Reaction sequence 22 (genes listed for only part of it)
1. Dimethylallyl diphosphate + Isopentenyl diphosphate <=> Geranyl diphosphate. Dimethylallyl diphosphate + Isopentenyl diphosphate <=> Diphosphate + Geranyl diphosphate (R01658, EC 2.5.1.1). Catalysed by farnesyl diphosphate synthase: ispA (YE5303_36151).
2. Geranyl diphosphate + Isopentenyl diphosphate <=> trans,trans-Farnesyl diphosphate. Geranyl diphosphate + Isopentenyl diphosphate <=> Diphosphate + trans,trans-Farnesyl diphosphate (R02003, EC 2.5.1.10). Catalysed by farnesyl diphosphate synthase: ispA.
3. trans,trans-Farnesyl diphosphate + Isopentenyl diphosphate <=> Geranylgeranyl diphosphate. Reaction R02061. No gene is listed for this step.

Further reactions
* 3-Oxo-OPC8-CoA <=> OPC6-CoA. OPC6-CoA + Acetyl-CoA <=> CoA + 3-Oxo-OPC8-CoA (R07891, EC 2.3.1.16). Catalysed by acetyl-CoA acyltransferase: YE5303_10701, fadA (YE5303_42061).
* 3-Oxo-OPC6-CoA <=> OPC4-CoA. OPC4-CoA + Acetyl-CoA <=> CoA + 3-Oxo-OPC6-CoA (R07895, EC 2.3.1.16). Catalysed by acetyl-CoA acyltransferase: YE5303_10701, fadA.
* 3-Oxo-OPC4-CoA <=> (+)-7-Isojasmonic acid CoA. (+)-7-Isojasmonic acid CoA + Acetyl-CoA <=> CoA + 3-Oxo-OPC4-CoA (R07899, EC 2.3.1.16). Catalysed by acetyl-CoA acyltransferase: YE5303_10701, fadA.
* L-Phenylalanine <=> trans-Cinnamate. L-Phenylalanine <=> trans-Cinnamate + Ammonia (R00697, EC 4.3.1.24). Catalysed by phenylalanine ammonia-lyase: YE5303_34601.
* Acetyl-CoA <=> Acetoacetyl-CoA. 2 Acetyl-CoA <=> CoA + Acetoacetyl-CoA (R00238, EC 2.3.1.16). Catalysed by acetyl-CoA acyltransferase: YE5303_10701, fadA.
* trans-Anhydromevalonate 5-phosphate <=> Isopentenyl phosphate. trans-Anhydromevalonate 5-phosphate <=> Isopentenyl phosphate + CO2 (R12895, EC 4.1.1.126). Catalysed by flavin prenyltransferase: ubiX.
* 2-Phosphoglycolate <=> Glycolate. 2-Phosphoglycolate + H2O <=> Glycolate + Orthophosphate (R01334, EC 3.1.3.18). Catalysed by phosphoglycolate phosphatase: gph (YE5303_38031).
* Hydrogen peroxide <=> Oxygen. 2 Hydrogen peroxide <=> Oxygen + 2 H2O (R00009, EC 1.11.1.6). Catalysed by catalase: katA (YE5303_11641).
* Glycine <=> L-Serine. 5,10-Methylenetetrahydrofolate + Glycine + H2O <=> Tetrahydrofolate + L-Serine (R00945, EC 2.1.2.1). Catalysed by glycine hydroxymethyltransferase: glyA (YE5303_08011).
* Hydroxypyruvate <=> D-Glycerate. D-Glycerate + NAD+ <=> Hydroxypyruvate + NADH + H+ (R01388, EC 1.1.1.81). Catalysed by glyoxylate/hydroxypyruvate/2-ketogluconate reductase: YE5303_40131; glyoxylate/hydroxypyruvate reductase: YE5303_16371.
* Hydroxypyruvate <=> D-Glycerate. D-Glycerate + NADP+ <=> Hydroxypyruvate + NADPH + H+ (R01392, EC 1.1.1.79, 1.1.1.81). Catalysed by glyoxylate/hydroxypyruvate/2-ketogluconate reductase: YE5303_40131; glyoxylate/hydroxypyruvate reductase: YE5303_16371.
* Glycine <=> Ammonia. Glycine + Tetrahydrofolate + NAD+ <=> 5,10-Methylenetetrahydrofolate + Ammonia + CO2 + NADH + H+ (R01221, EC 1.4.1.27). Catalysed by glycine cleavage system P protein (glycine dehydrogenase): gcvP (YE5303_04721); dihydrolipoyl dehydrogenase: lpdA (YE5303_26431), YE5303_42201; glycine cleavage system T protein (aminomethyltransferase): gcvT (YE5303_04701); glycine cleavage system H protein: gcsH (YE5303_04711).
* D-Fructose 6-phosphate <=> D-Mannose 6-phosphate. D-Mannose 6-phosphate <=> D-Fructose 6-phosphate (R00772, EC 5.3.1.8). Catalysed by mannose-6-phosphate isomerase: manA (YE5303_18641), manA (YE5303_39531).
* Anthraniloyl-CoA <=> 2-Methylquinolin-4-ol. Anthraniloyl-CoA + 2 Malonyl-CoA <=> 2-Methylquinolin-4-ol + 3 CO2 + 3 CoA (R12049, EC 2.3.1.-). Catalysed by acyl carrier protein: YE5303_06461, YE5303_06471, acpP (YE5303_14751), YE5303_25431.
* Indoleglycerol phosphate <=> Indole. Indoleglycerol phosphate <=> Indole + D-Glyceraldehyde 3-phosphate (R02340, EC 4.2.1.20). Catalysed by tryptophan synthase alpha chain: trpA; tryptophan synthase beta chain: trpB.
* L-Methionine <=> S-Adenosyl-L-methionine. Orthophosphate + Diphosphate + S-Adenosyl-L-methionine <=> ATP + L-Methionine + H2O (R00177, EC 2.5.1.6). Catalysed by S-adenosylmethionine synthetase: metK (YE5303_04491).
* Prephenate <=> L-Arogenate. Oxaloacetate + L-Arogenate <=> L-Aspartate + Prephenate (R01731, EC 2.6.1.57). Catalysed by aromatic-amino-acid transaminase: tyrB.
* L-Arogenate <=> L-Phenylalanine. L-Arogenate <=> L-Phenylalanine + H2O + CO2 (R00691, EC 4.2.1.51). Catalysed by chorismate mutase / prephenate dehydratase: pheA.
* L-Lysine <=> Cadaverine. L-Lysine <=> Cadaverine + CO2 (R00462, EC 4.1.1.18). Catalysed by lysine decarboxylase: ldcC (YE5303_06261).
* L-Glutamate + L-Cysteine => gamma-L-Glutamyl-L-cysteine. ATP + L-Glutamate + L-Cysteine <=> ADP + Orthophosphate + gamma-L-Glutamyl-L-cysteine (R00894, EC 6.3.2.2). Catalysed by glutamate---cysteine ligase: b2688 (YE5303_24721).
* trans,trans-Farnesyl diphosphate <=> di-trans,poly-cis-Undecaprenyl diphosphate. trans,trans-Farnesyl diphosphate + 8 Isopentenyl diphosphate <=> di-trans,poly-cis-Undecaprenyl diphosphate + 8 Diphosphate (R06447, EC 2.5.1.31). Catalysed by undecaprenyl diphosphate synthase: uppS (YE5303_06141).
* trans,trans-Farnesyl diphosphate <=> all-trans-Octaprenyl diphosphate. trans,trans-Farnesyl diphosphate + 5 Isopentenyl diphosphate <=> all-trans-Octaprenyl diphosphate + 5 Diphosphate (R09248, EC 2.5.1.90). Catalysed by octaprenyl-diphosphate synthase: ispB (YE5303_29191).
* Acyl-carrier protein + Malonyl-CoA <=> Malonyl-[acyl-carrier protein]. Malonyl-CoA + Acyl-carrier protein <=> CoA + Malonyl-[acyl-carrier protein] (R01626, EC 2.3.1.39). Catalysed by [acyl-carrier-protein] S-malonyltransferase: fabD (YE5303_14731).
* Acetyl-CoA <=> Malonyl-CoA. ATP + Acetyl-CoA + HCO3- <=> ADP + Orthophosphate + Malonyl-CoA (R00742, EC 6.4.1.2). Catalysed by acetyl-CoA carboxylase, biotin carboxylase subunit: accC (YE5303_01161); acetyl-CoA carboxylase carboxyl transferase subunit alpha: accA (YE5303_06251); acetyl-CoA carboxylase carboxyl transferase subunit beta: accD (YE5303_11051); acetyl-CoA carboxylase biotin carboxyl carrier protein: accB (YE5303_01171).
* Acetate <=> Acetyl-CoA. ATP + Acetate + CoA <=> AMP + Diphosphate + Acetyl-CoA (R00235, EC 6.2.1.1). Catalysed by acetyl-CoA synthetase: acs (YE5303_31081).
* Propanoyl-CoA + Acetyl-CoA <=> 2-Methylacetoacetyl-CoA. Propanoyl-CoA + Acetyl-CoA <=> CoA + 2-Methylacetoacetyl-CoA (R00927, EC 2.3.1.16). Catalysed by acetyl-CoA acyltransferase: YE5303_10701, fadA.
* Malonyl-CoA <=> Dodecanoyl-[acyl-carrier protein]. Malonyl-CoA + Acetyl-CoA <=> Dodecanoyl-[acyl-carrier protein] (R11671). Catalysed by 3-oxoacyl-[acyl-carrier protein] reductase: fabG (YE5303_06581), fabG (YE5303_14741), YE5303_19161, YE5303_25421; [acyl-carrier-protein] S-malonyltransferase: fabD.
* L-Aspartate <=> Oxaloacetate. L-Aspartate + 2-Oxoglutarate <=> Oxaloacetate + L-Glutamate (R00355, EC 2.6.1.1). Catalysed by aspartate aminotransferase: aspC.
* Oxaloacetate <=> Phosphoenolpyruvate. ATP + Oxaloacetate <=> ADP + Phosphoenolpyruvate + CO2 (R00341, EC 4.1.1.49). Catalysed by phosphoenolpyruvate carboxykinase (ATP): pckA (YE5303_38201).
* Phosphoenolpyruvate + Glycerone <=> Pyruvate + Glycerone phosphate (R01012, EC 2.7.1.121). Catalysed by phosphoenolpyruvate---glycerone phosphotransferase subunit DhaK: dhaK (YE5303_27891).
* Pyruvate <=> Phosphoenolpyruvate. ATP + Pyruvate + H2O <=> AMP + Phosphoenolpyruvate + Orthophosphate (R00199, EC 2.7.9.2). Catalysed by pyruvate, water dikinase: ppsA (YE5303_20191).
* Pyruvate <=> Phosphoenolpyruvate. ATP + Pyruvate <=> ADP + Phosphoenolpyruvate (R00200, EC 2.7.1.40). Catalysed by pyruvate kinase: pykA (YE5303_16681), pykF (YE5303_20071).
* Pyruvate <=> Acetyl-CoA. Pyruvate + CoA + NAD+ <=> Acetyl-CoA + CO2 + NADH + H+ (R00209, EC 1.2.1.104). Catalysed by pyruvate dehydrogenase E1 component: aceE (YE5303_26451); dihydrolipoyl dehydrogenase: lpdA, YE5303_42201; pyruvate dehydrogenase E2 component (dihydrolipoyllysine-residue acetyltransferase): aceF (YE5303_26441).
* Pyruvate <=> Acetyl-CoA. 2 Reduced ferredoxin + Acetyl-CoA + CO2 + 2 H+ <=> 2 Oxidized ferredoxin + Pyruvate + CoA (R01196, EC 1.2.7.1). Catalysed by pyruvate-ferredoxin/flavodoxin oxidoreductase: nifJ (YE5303_19471).
* 4-Coumarate <=> 4-Hydroxystyrene. 4-Coumarate <=> 4-Hydroxystyrene + CO2 (R02952, EC 4.1.1.102). Catalysed by flavin prenyltransferase: ubiX.
* L-Tyrosine <=> 3-(4-Hydroxyphenyl)pyruvate. L-Tyrosine + 2-Oxoglutarate <=> 3-(4-Hydroxyphenyl)pyruvate + L-Glutamate (R00734, EC 2.6.1.1, 2.6.1.57, 2.6.1.9). Catalysed by aspartate aminotransferase: aspC; histidinol-phosphate aminotransferase: hisC; aromatic-amino-acid transaminase: tyrB.
* Dimethylallyl diphosphate <=> tRNA containing 6-isopentenyladenosine. Dimethylallyl diphosphate + tRNA adenine <=> Diphosphate + tRNA containing 6-isopentenyladenosine (R01122, EC 2.5.1.75). Catalysed by tRNA dimethylallyltransferase: b4171 (YE5303_29581).
* Dimethylallyl diphosphate <=> 1-Hydroxy-2-methyl-2-butenyl 4-diphosphate. Dimethylallyl diphosphate + 2 Oxidized ferredoxin + H2O <=> 1-Hydroxy-2-methyl-2-butenyl 4-diphosphate + 2 Reduced ferredoxin + 2 H+ (R08210, EC 1.17.7.4). Catalysed by 4-hydroxy-3-methylbut-2-en-1-yl diphosphate reductase: b0029.
* Menaquinone <=> Menaquinol. Menaquinone + H+ + NADH <=> Menaquinol + NAD+ (R02964, EC 1.6.5.2). Catalysed by NAD(P)H dehydrogenase (quinone): wrbA (YE5303_22971); NAD(P)H dehydrogenase (quinone): YE5303_15281.
* 2,3-Dihydroxybenzoate <=> Enterochelin. 6 ATP + 3 2,3-Dihydroxybenzoate + 3 L-Serine <=> Enterochelin + 6 AMP + 6 Diphosphate (R07644, EC 6.3.2.14). Catalysed by enterobactin synthetase component D / holo-[acyl-carrier protein] synthase: YE5303_24081.
* Phylloquinol <=> Phylloquinone. Phylloquinone + NADH + H+ <=> Phylloquinol + NAD+ (R03816, EC 1.6.5.2). Catalysed by NAD(P)H dehydrogenase (quinone): wrbA; NAD(P)H dehydrogenase (quinone): YE5303_15281.
* (S)-2-Acetolactate <=> (R)-Acetoin. (S)-2-Acetolactate <=> (R)-Acetoin + CO2 (R02948, EC 4.1.1.5). Catalysed by acetolactate decarboxylase: budA (YE5303_38471).
* L-Valine <=> 3-Methyl-2-oxobutanoic acid. L-Valine + Pyruvate <=> 3-Methyl-2-oxobutanoic acid + L-Alanine (R01215, EC 2.6.1.66). Catalysed by valine--pyruvate aminotransferase: avtA (YE5303_40151); alanine-synthesizing transaminase: aat (YE5303_11311).
* 2-Oxoglutarate <=> Succinyl-CoA. 2-Oxoglutarate + CoA + NAD+ <=> Succinyl-CoA + CO2 + NADH + H+ (R08549, EC 1.2.1.105). Catalysed by 2-oxoglutarate dehydrogenase E1 component: sucA (YE5303_33701); dihydrolipoyl dehydrogenase: lpdA, YE5303_42201; 2-oxoglutarate dehydrogenase E2 component (dihydrolipoamide succinyltransferase): sucB (YE5303_33691).
* L-Glutamate <=> 2-Oxoglutarate. 2 L-Glutamate + NADP+ <=> L-Glutamine + 2-Oxoglutarate + NADPH + H+ (R00114, EC 1.4.1.13). Catalysed by glutamate synthase (NADPH) large chain: gltB (YE5303_02281); glutamate synthase (NADPH) small chain: gltD (YE5303_02271).
* L-Glutamate <=> L-Glutamyl 5-phosphate. ATP + L-Glutamate <=> ADP + L-Glutamyl 5-phosphate (R00239, EC 2.7.2.11). Catalysed by glutamate 5-kinase: proB (YE5303_36601).
* L-Glutamate <=> N-Acetyl-L-glutamate. Acetyl-CoA + L-Glutamate <=> CoA + N-Acetyl-L-glutamate (R00259, EC 2.3.1.1). Catalysed by amino-acid N-acetyltransferase: argA (YE5303_05881).
* N-Acetyl-L-glutamate <=> N-Acetyl-L-glutamate 5-phosphate. ATP + N-Acetyl-L-glutamate <=> ADP + N-Acetyl-L-glutamate 5-phosphate (R02649, EC 2.7.2.8). Catalysed by acetylglutamate kinase: argB (YE5303_42301).
* Uroporphyrinogen I <=> Coproporphyrinogen I. Uroporphyrinogen I <=> Coproporphyrinogen I + 4 CO2 (R04972, EC 4.1.1.37). Catalysed by uroporphyrinogen decarboxylase: hemE.
* Heme <=> Heme O. Heme + H2O + trans,trans-Farnesyl diphosphate <=> Heme O + Diphosphate (R07411, EC 2.5.1.141). Catalysed by heme o synthase: cyoE (YE5303_36081).
* 3-Phospho-D-glycerate <=> 3-Phospho-D-glyceroyl phosphate. ATP + 3-Phospho-D-glycerate <=> ADP + 3-Phospho-D-glyceroyl phosphate (R01512, EC 2.7.2.3). Catalysed by phosphoglycerate kinase: pgk (YE5303_04551).
* 3-Phospho-D-glycerate <=> 3-Phosphonooxypyruvate. 3-Phospho-D-glycerate + NAD+ <=> 3-Phosphonooxypyruvate + NADH + H+ (R01513, EC 1.1.1.95). Catalysed by D-3-phosphoglycerate dehydrogenase / 2-oxoglutarate reductase: serA (YE5303_04631), YE5303_23901.
* L-Serine <=> Pyruvate. L-Serine <=> Pyruvate + Ammonia (R00220, EC 4.3.1.17, 4.3.1.19). Catalysed by L-serine dehydratase: sdaB (YE5303_13221), sdaA (YE5303_15811); threonine dehydratase: YE5303_40211, ilvA (YE5303_40931).
* L-Serine <=> O-Phospho-L-serine. O-Phospho-L-serine + H2O <=> L-Serine + Orthophosphate (R00582, EC 3.1.3.3). Catalysed by phosphoserine phosphatase: b4388 (YE5303_27541).
* O-Phospho-L-serine <=> 3-Phosphonooxypyruvate. O-Phospho-L-serine + 2-Oxoglutarate <=> 3-Phosphonooxypyruvate + L-Glutamate (R04173, EC 2.6.1.52). Catalysed by phosphoserine aminotransferase: serC (YE5303_13761).
* L-Serine <=> L-Cysteine. L-Serine + Hydrogen sulfide <=> L-Cysteine + H2O (R00891, EC 4.2.1.22). Catalysed by cystathionine beta-synthase: uptG (YE5303_13201).
* L-Serine <=> L-Cystathionine. L-Serine + L-Homocysteine <=> L-Cystathionine + H2O (R01290, EC 4.2.1.22). Catalysed by cystathionine beta-synthase: uptG.
* L-Cystathionine <=> L-Cysteine. L-Cystathionine + H2O <=> L-Cysteine + Ammonia + 2-Oxobutanoate (R01001, EC 4.4.1.1). Catalysed by cystathionine gamma-lyase: metB (YE5303_13191).
* L-Cystathionine <=> L-Homocysteine. L-Cystathionine + H2O <=> L-Homocysteine + Ammonia + Pyruvate (R01286, EC 4.4.1.13). Catalysed by cysteine-S-conjugate beta-lyase: metC (YE5303_03131); cysteine-S-conjugate beta-lyase: YE5303_18591.
* L-Homocysteine <=> L-Methionine. 5-Methyltetrahydrofolate + L-Homocysteine <=> Tetrahydrofolate + L-Methionine (R00946, EC 2.1.1.13). Catalysed by 5-methyltetrahydrofolate--homocysteine methyltransferase: metH (YE5303_00051).
* 2-(2'-Methylthio)ethylmalic acid <=> 3-(2'-Methylthio)ethylmalic acid (R08620, EC 4.2.1.170). Catalysed by 3-isopropylmalate/(R)-2-methylmalate dehydratase large subunit: leuC.
* 2-Oxo-5-methylthiopentanoic acid <=> Homomethionine. 2-Oxo-5-methylthiopentanoic acid + L-Amino acid <=> Homomethionine + 2-Oxo acid (R08622, EC 2.6.1.-). Catalysed by branched-chain amino acid aminotransferase: ilvE.
* L-Homocysteine <=> L-Methionine. 5-Methyltetrahydropteroyltri-L-glutamate + L-Homocysteine <=> Tetrahydropteroyltri-L-glutamate + L-Methionine (R04405, EC 2.1.1.14). Catalysed by 5-methyltetrahydropteroyltriglutamate--homocysteine methyltransferase: metE (YE5303_41881).
* D-Glycerate <=> 2-Phospho-D-glycerate. D-Glycerate + ATP <=> 2-Phospho-D-glycerate + ADP (R08572, EC 2.7.1.165). Catalysed by glycerate 2-kinase: glxK (YE5303_29861).
* 2-Phospho-D-glycerate <=> Phosphoenolpyruvate. 2-Phospho-D-glycerate <=> Phosphoenolpyruvate + H2O (R00658, EC 4.2.1.11). Catalysed by enolase 1/2/3: eno (YE5303_25931).
* 2-Phospho-D-glycerate <=> 3-Phospho-D-glycerate (R01518, EC 5.4.2.11, 5.4.2.12). Catalysed by 2,3-bisphosphoglycerate-dependent phosphoglycerate mutase: gpmA (YE5303_33511); 2,3-bisphosphoglycerate-independent phosphoglycerate mutase: YE5303_42701; 2,3-bisphosphoglycerate-dependent phosphoglycerate mutase: gpmB (YE5303_27411).
* Ammonia <=> L-Glutamine. L-Glutamine + H2O <=> L-Glutamate + Ammonia (R00256, EC 3.5.1.2, 6.3.5.5). Catalysed by glutaminase: YE5303_02711, YE5303_04291, YE5303_21601; carbamoyl-phosphate synthase large subunit: b0033; carbamoyl-phosphate synthase small subunit: b0032.
* L-Proline <=> (S)-1-Pyrroline-5-carboxylate. L-Proline + NAD+ <=> (S)-1-Pyrroline-5-carboxylate + NADH + H+ (R01248, EC 1.5.1.2). Catalysed by pyrroline-5-carboxylate reductase: proC (YE5303_04351).
* L-Proline <=> (S)-1-Pyrroline-5-carboxylate. L-Proline + NADP+ <=> (S)-1-Pyrroline-5-carboxylate + NADPH + H+ (R01251, EC 1.5.1.2). Catalysed by pyrroline-5-carboxylate reductase: proC.
* L-Proline <=> (S)-1-Pyrroline-5-carboxylate. L-Proline + Quinone <=> (S)-1-Pyrroline-5-carboxylate + Hydroquinone (R01253, EC 1.5.5.2). Catalysed by RHH-type transcriptional regulator, proline utilization regulon repressor / proline dehydrogenase / delta 1-pyrroline-5-carboxylate dehydrogenase: poaA (YE5303_23021).
* ATP + Glycerol <=> ADP + sn-Glycerol 3-phosphate (R00847, EC 2.7.1.30). Catalysed by glycerol kinase: YE5303_24831, glpK (YE5303_42481).
* Links Glycerol and Glycerone. Glycerol + NAD+ <=> Glycerone + NADH + H+ (R01034, EC 1.1.1.6). Catalysed by glycerol dehydrogenase: gldA (YE5303_27901).
* Links Triacylglycerol and 1,2-Diacyl-sn-glycerol. Triacylglycerol + H2O <=> 1,2-Diacyl-sn-glycerol + Fatty acid (R02250, EC 3.1.1.3). Catalysed by triacylglycerol lipase: YE5303_16111.
* Phosphatidate <=> CDP-diacylglycerol. CDP-diacylglycerol + H2O <=> CMP + Phosphatidate (R01797, EC 3.6.1.26). Catalysed by CDP-diacylglycerol pyrophosphatase: cdh (YE5303_39141).
* CDP-diacylglycerol <=> Phosphatidylserine. CDP-diacylglycerol + L-Serine <=> CMP + Phosphatidylserine (R01800, EC 2.7.8.8). Catalysed by CDP-diacylglycerol---serine O-phosphatidyltransferase: pssA (YE5303_37151).
* Phosphatidylserine <=> Phosphatidylethanolamine. Phosphatidylserine <=> Phosphatidylethanolamine + CO2 (R02055, EC 4.1.1.65). Catalysed by phosphatidylserine decarboxylase: psd (YE5303_29661).
* Phosphatidate <=> CDP-diacylglycerol. CTP + Phosphatidate <=> Diphosphate + CDP-diacylglycerol (R01799, EC 2.7.7.41). Catalysed by phosphatidate cytidylyltransferase: cdsA (YE5303_06151).
* Phosphatidate <=> 1-Acyl-sn-glycerol 3-phosphate. Phosphatidate + CoA <=> 1-Acyl-sn-glycerol 3-phosphate + Acyl-CoA (R02241, EC 2.3.1.51). Catalysed by 1-acyl-sn-glycerol-3-phosphate acyltransferase: parF (YE5303_03061).
* 1,2-Diacyl-sn-glycerol <=> Phosphatidate. ATP + 1,2-Diacyl-sn-glycerol <=> ADP + Phosphatidate (R02240, EC 2.7.1.107). Catalysed by diacylglycerol kinase (ATP): b4042 (YE5303_00221).
* Phosphatidylcholine <=> (9Z,12Z,15Z)-Octadecatrienoic acid. Phosphatidylcholine + H2O <=> 1-Acyl-sn-glycero-3-phosphocholine + (9Z,12Z,15Z)-Octadecatrienoic acid (R07859, EC 3.1.1.4). Catalysed by phospholipase A1/A2: pldA (YE5303_41441).

Name of this pathway: Biosynthesis of secondary metabolites - Yersinia enterocolitica (type O:5) YE53/03
KEGG pathway yee01110
